# Metabolic pathways - Brachybacterium kimchii (part 5 of 6)
KEGG pathway bki01100
Organism: Brachybacterium kimchii (Prokaryotes > Bacteria > Actinomycetota > Brachybacterium)
The steps and any description are KEGG's general ones. This genome's genes are matched to them by orthology.

Further reactions
* Xanthosine <=> Xanthine. Xanthosine + Orthophosphate <=> Xanthine + alpha-D-Ribose 1-phosphate (R02297, EC 2.4.2.1). Catalysed by purine-nucleoside phosphorylase: M4486_01390.
* dGTP <=> dGMP. dGTP + H2O <=> dGMP + Diphosphate (R01855, EC 3.6.1.-). Catalysed by XTP/dITP diphosphohydrolase: rdgB (M4486_01955).
* dGTP <=> Deoxyguanosine. dGTP + H2O <=> Deoxyguanosine + Triphosphate (R01856, EC 3.1.5.1). Catalysed by dGTPase: M4486_03525.
* Deoxyguanosine <=> dGMP. dGMP + H2O <=> Deoxyguanosine + Orthophosphate (R01968, EC 3.1.3.5). Catalysed by 5'-nucleotidase: M4486_06040.
* Deoxyguanosine <=> Guanine. Deoxyguanosine + Orthophosphate <=> Guanine + 2-Deoxy-D-ribose 1-phosphate (R01969, EC 2.4.2.1). Catalysed by purine-nucleoside phosphorylase: M4486_01390.
* Tetrahydrofolate <=> 10-Formyltetrahydrofolate. 10-Formyltetrahydrofolate + H2O <=> Formate + Tetrahydrofolate (R00944, EC 3.5.1.10). Catalysed by formyltetrahydrofolate deformylase: purU (M4486_03595), purU (M4486_05835).
* Folinic acid <=> 5,10-Methenyltetrahydrofolate. ATP + Folinic acid + H+ <=> ADP + Orthophosphate + 5,10-Methenyltetrahydrofolate (R02301, EC 6.3.3.2). Catalysed by 5-formyltetrahydrofolate cyclo-ligase: M4486_07170.
* Tetrahydrofolate <=> 10-Formyltetrahydrofolate. L-Methionyl-tRNA + 10-Formyltetrahydrofolate <=> Tetrahydrofolate + N-Formylmethionyl-tRNA (R03940, EC 2.1.2.9). Catalysed by methionyl-tRNA formyltransferase: fmt (M4486_05460).
* Tetrahydrofolate <=> 5,10-Methenyltetrahydrofolate. 5'-Phosphoribosylglycinamide + 5,10-Methenyltetrahydrofolate + H2O <=> 5'-Phosphoribosyl-N-formylglycinamide + Tetrahydrofolate (R04326, EC 2.1.2.2). Catalysed by phosphoribosylglycinamide formyltransferase 1: purN.
* L-Methionine <=> Methanethiol. O-Acetyl-L-homoserine + Methanethiol <=> L-Methionine + Acetate (R00651, EC 2.5.1.49). Catalysed by O-acetylhomoserine (thiol)-lyase: M4486_03245, M4486_09895, M4486_18375.
* Thiosulfate <=> Sulfite. Thiosulfate + Cyanide ion <=> Sulfite + Thiocyanate (R01931, EC 2.8.1.1). Catalysed by thiosulfate/3-mercaptopyruvate sulfurtransferase: M4486_15905, M4486_17495.
* Adenylyl sulfate <=> P1,P4-Bis(5'-adenosyl)tetraphosphate. Adenylyl sulfate + ATP <=> Sulfate + P1,P4-Bis(5'-adenosyl)tetraphosphate (R01618, EC 2.7.7.53). Catalysed by ATP adenylyltransferase: M4486_06755.
* Adenosine <=> Adenine. Adenosine + H2O <=> Adenine + D-Ribose (R01245, EC 3.2.2.1). Catalysed by purine nucleosidase: M4486_00265.
* Adenosine <=> Adenine. Adenosine + Orthophosphate <=> Adenine + alpha-D-Ribose 1-phosphate (R01561, EC 2.4.2.1). Catalysed by purine-nucleoside phosphorylase: M4486_01390; purine-nucleoside/S-methyl-5'-thioadenosine phosphorylase / adenosine deaminase: pgeF.
* AMP <=> Adenine. AMP + Diphosphate <=> Adenine + 5-Phospho-alpha-D-ribose 1-diphosphate (R00190, EC 2.4.2.7). Catalysed by adenine phosphoribosyltransferase: M4486_06710.
* P1,P4-Bis(5'-adenosyl)tetraphosphate <=> ADP. ADP + ATP <=> Orthophosphate + P1,P4-Bis(5'-adenosyl)tetraphosphate (R00126, EC 2.7.7.53). Catalysed by ATP adenylyltransferase: M4486_06755.
* dATP <=> dADP. dATP + Pyruvate <=> dADP + Phosphoenolpyruvate (R01138, EC 2.7.1.40). Catalysed by pyruvate kinase: pyk.
* dADP <=> dAMP. ATP + dAMP <=> ADP + dADP (R01547, EC 2.7.4.3). Catalysed by adenylate kinase: M4486_00170.
* dAMP <=> Deoxyadenosine. dAMP + H2O <=> Deoxyadenosine + Orthophosphate (R02088, EC 3.1.3.5). Catalysed by 5'-nucleotidase: M4486_06040.
* Deoxyadenosine <=> Deoxyinosine. Deoxyadenosine + H2O <=> Deoxyinosine + Ammonia (R02556, EC 3.5.4.4). Catalysed by adenosine deaminase: M4486_11420, M4486_19385.
* Deoxyadenosine <=> Adenine. Deoxyadenosine + Orthophosphate <=> Adenine + 2-Deoxy-D-ribose 1-phosphate (R02557, EC 2.4.2.1). Catalysed by purine-nucleoside phosphorylase: M4486_01390.
* Dimethyl sulfone <=> Methanesulfonic acid. Dimethyl sulfone + 2 Reduced FMN + 2 Oxygen <=> Methanesulfonic acid + Formaldehyde + 2 FMN + 2 H2O (R10203, EC 1.14.14.35). Catalysed by dimethylsulfone monooxygenase: sfnG (M4486_18370).
* Methanesulfonic acid <=> Sulfite. Methanesulfonic acid + Reduced FMN + Oxygen <=> FMN + Sulfite + H2O + Formaldehyde (R10206, EC 1.14.14.34, 1.14.14.5). Catalysed by FMN reductase: M4486_11815.
* 1-(5'-Phosphoribosyl)-5-amino-4-imidazolecarboxamide <=> 5-Amino-4-imidazolecarboxyamide. 1-(5'-Phosphoribosyl)-5-amino-4-imidazolecarboxamide + Diphosphate <=> 5-Amino-4-imidazolecarboxyamide + 5-Phospho-alpha-D-ribose 1-diphosphate (R04378, EC 2.4.2.7). Catalysed by adenine phosphoribosyltransferase: M4486_06710.
* Inosine <=> Hypoxanthine. Inosine + H2O <=> Hypoxanthine + D-Ribose (R01770, EC 3.2.2.1, 3.2.2.2). Catalysed by purine nucleosidase: M4486_00265; inosine/uridine nucleosidase: M4486_16410.
* Hypoxanthine <=> Deoxyinosine. Deoxyinosine + Orthophosphate <=> Hypoxanthine + 2-Deoxy-D-ribose 1-phosphate (R02748, EC 2.4.2.1). Catalysed by purine-nucleoside phosphorylase: M4486_01390.
* IMP <=> Hypoxanthine. IMP + Diphosphate <=> Hypoxanthine + 5-Phospho-alpha-D-ribose 1-diphosphate (R01132, EC 2.4.2.8). Catalysed by hypoxanthine phosphoribosyltransferase: hpt.
* IMP <=> GMP. IMP + Ammonia + NADP+ <=> GMP + NADPH + H+ (R01134, EC 1.7.1.7). Catalysed by GMP reductase: M4486_09020.
* Dimethylallyl diphosphate <=> tRNA containing 6-isopentenyladenosine. Dimethylallyl diphosphate + tRNA adenine <=> Diphosphate + tRNA containing 6-isopentenyladenosine (R01122, EC 2.5.1.75). Catalysed by tRNA dimethylallyltransferase: miaA (M4486_08290).
* 3-Methyl-2-oxobutanoic acid <=> L-Valine. L-Valine + Pyruvate <=> 3-Methyl-2-oxobutanoic acid + L-Alanine (R01215, EC 2.6.1.66). Catalysed by alanine-synthesizing transaminase: M4486_10805.
* 3-Methyl-2-oxobutanoic acid <=> [Dihydrolipoyllysine-residue (2-methylpropanoyl)transferase] S-(2-methylpropanoyl)dihydrolipoyllysine. 3-Methyl-2-oxobutanoic acid + Enzyme N6-(lipoyl)lysine <=> [Dihydrolipoyllysine-residue (2-methylpropanoyl)transferase] S-(2-methylpropanoyl)dihydrolipoyllysine + CO2 (R01701, EC 1.2.4.4). Catalysed by 2-oxoisovalerate dehydrogenase E1 component subunit alpha: M4486_09990; 2-oxoisovalerate dehydrogenase E1 component subunit beta: M4486_09985.
* 2-Oxobutanoate <=> 2-(alpha-Hydroxypropyl)thiamine diphosphate. 2-Oxobutanoate + Thiamin diphosphate <=> 2-(alpha-Hydroxypropyl)thiamine diphosphate + CO2 (R10996, EC 1.2.4.4). Catalysed by 2-oxoisovalerate dehydrogenase E1 component subunit alpha: M4486_09990; 2-oxoisovalerate dehydrogenase E1 component subunit beta: M4486_09985.
* 2-(alpha-Hydroxypropyl)thiamine diphosphate <=> Enzyme N6-(S-propyldihydrolipoyl)lysine. 2-(alpha-Hydroxypropyl)thiamine diphosphate + Enzyme N6-(lipoyl)lysine <=> Enzyme N6-(S-propyldihydrolipoyl)lysine + Thiamin diphosphate (R10997, EC 1.2.4.4). Catalysed by 2-oxoisovalerate dehydrogenase E1 component subunit alpha: M4486_09990; 2-oxoisovalerate dehydrogenase E1 component subunit beta: M4486_09985.
* (S)-3-Methyl-2-oxopentanoic acid <=> [Dihydrolipoyllysine-residue (2-methylpropanoyl)transferase] S-(2-methylbutanoyl)dihydrolipoyllysine. (S)-3-Methyl-2-oxopentanoic acid + Enzyme N6-(lipoyl)lysine <=> [Dihydrolipoyllysine-residue (2-methylpropanoyl)transferase] S-(2-methylbutanoyl)dihydrolipoyllysine + CO2 (R04225, EC 1.2.4.4). Catalysed by 2-oxoisovalerate dehydrogenase E1 component subunit alpha: M4486_09990; 2-oxoisovalerate dehydrogenase E1 component subunit beta: M4486_09985.
* (S)-2-Methylbutanoyl-CoA <=> [Dihydrolipoyllysine-residue (2-methylpropanoyl)transferase] S-(2-methylbutanoyl)dihydrolipoyllysine. (S)-2-Methylbutanoyl-CoA + Enzyme N6-(dihydrolipoyl)lysine <=> CoA + [Dihydrolipoyllysine-residue (2-methylpropanoyl)transferase] S-(2-methylbutanoyl)dihydrolipoyllysine (R03174, EC 2.3.1.168). Catalysed by 2-oxoisovalerate dehydrogenase E2 component (dihydrolipoyl transacylase): M4486_09980.
* alpha-D-Glucose <=> D-Fructose (R00878, EC 5.3.1.5). Catalysed by xylose isomerase: xylA (M4486_15330).
* D-Fructose <=> D-Fructose 6-phosphate. ATP + D-Fructose <=> ADP + D-Fructose 6-phosphate (R00760, EC 2.7.1.4). Catalysed by fructokinase: M4486_00465.
* D-Fructose 1-phosphate <=> Glycerone phosphate. D-Fructose 1-phosphate <=> Glycerone phosphate + D-Glyceraldehyde (R02568, EC 4.1.2.13). Catalysed by fructose-bisphosphate aldolase, class II: fbaA, M4486_16640, M4486_17065.
* D-Fructose 1-phosphate <=> D-Fructose 1,6-bisphosphate. ATP + D-Fructose 1-phosphate <=> ADP + D-Fructose 1,6-bisphosphate (R13203, EC 2.7.1.56). Catalysed by 1-phosphofructokinase: M4486_00900.
* D-Fructose <=> D-Fructose 1-phosphate. Protein N(pi)-phospho-L-histidine + D-Fructose <=> Protein histidine + D-Fructose 1-phosphate (R03232, EC 2.7.1.202). Catalysed by fructose PTS system EIIBC or EIIC component: M4486_00895.
* beta-D-Glucose <=> beta-D-Glucose 6-phosphate. ATP + beta-D-Glucose <=> ADP + beta-D-Glucose 6-phosphate (R01600, EC 2.7.1.2). Catalysed by glucokinase: M4486_00835, M4486_06570.
* beta-D-Glucose <=> beta-D-Glucose 6-phosphate. Polyphosphate + beta-D-Glucose <=> Polyphosphate + beta-D-Glucose 6-phosphate (R02187, EC 2.7.1.63). Catalysed by polyphosphate glucokinase: M4486_03650, M4486_05230.
* CTP <=> CMP. CTP + H2O <=> CMP + Diphosphate (R00515, EC 3.6.1.-). Catalysed by nucleoside triphosphate pyrophosphatase: M4486_01405.
* CMP <=> Cytidine. CMP + H2O <=> Cytidine + Orthophosphate (R00511, EC 3.1.3.5). Catalysed by 5'-nucleotidase: M4486_06040.
* Cytidine <=> Uridine. Cytidine + H2O <=> Uridine + Ammonia (R01878, EC 3.5.4.5). Catalysed by cytidine deaminase: M4486_01325.
* Uridine <=> Uracil. Uridine + H2O <=> Uracil + D-Ribose (R01080, EC 3.2.2.3). Catalysed by inosine/uridine nucleosidase: M4486_16410.
* dCTP <=> dUTP. dCTP + H2O <=> dUTP + Ammonia (R02325, EC 3.5.4.13). Catalysed by dCTP deaminase: dcd (M4486_09850).
* L-Serine <=> D-Serine (R00589, EC 5.1.1.10). Catalysed by amino-acid racemase: M4486_13110.
* L-Serine <=> Dehydroalanine. L-Serine <=> Dehydroalanine + H2O (R00590, EC 4.3.1.17). Catalysed by L-serine dehydratase: M4486_07385.
* L-Serine <=> L-Cysteine. L-Serine + Hydrogen sulfide <=> L-Cysteine + H2O (R00891, EC 4.2.1.22). Catalysed by cystathionine beta-synthase: M4486_03190.
* L-Serine <=> 5,10-Methylenetetrahydromethanopterin. L-Serine + 5,6,7,8-Tetrahydromethanopterin <=> 5,10-Methylenetetrahydromethanopterin + Glycine + H2O (R09099, EC 2.1.2.1). Catalysed by glycine hydroxymethyltransferase: M4486_01250.
* D-Glycerate <=> 2-Hydroxy-3-oxopropanoate. D-Glycerate + NAD+ <=> 2-Hydroxy-3-oxopropanoate + NADH + H+ (R01745, EC 1.1.1.60). Catalysed by 2-hydroxy-3-oxopropionate reductase: M4486_09555, garR (M4486_15760).
* D-Glycerate <=> 2-Hydroxy-3-oxopropanoate. D-Glycerate + NADP+ <=> 2-Hydroxy-3-oxopropanoate + NADPH + H+ (R01747, EC 1.1.1.60). Catalysed by 2-hydroxy-3-oxopropionate reductase: M4486_09555, garR.
* Chitobiose <=> N-Acetyl-D-glucosamine. Chitobiose + H2O <=> 2 N-Acetyl-D-glucosamine (R00022, EC 3.2.1.52). Catalysed by beta-N-acetylhexosaminidase: M4486_09930; hexosaminidase: M4486_10320.
* Uroporphyrinogen I <=> Coproporphyrinogen I. Uroporphyrinogen I <=> Coproporphyrinogen I + 4 CO2 (R04972, EC 4.1.1.37). Catalysed by uroporphyrinogen decarboxylase: hemE.
* Heme <=> Heme O. Heme + H2O + trans,trans-Farnesyl diphosphate <=> Heme O + Diphosphate (R07411, EC 2.5.1.141). Catalysed by heme o synthase: M4486_05915.
* L-Proline <=> D-Proline (R01255, EC 5.1.1.4). Catalysed by proline racemase: M4486_12635.
* alpha-D-Ribose 1-phosphate <=> D-Ribose 5-phosphate (R01057, EC 5.4.2.2). Catalysed by phosphoglucomutase: pgm.
* UMP <=> UTP. UTP + H2O <=> UMP + Diphosphate (R00662, EC 3.6.1.-). Catalysed by nucleoside triphosphate pyrophosphatase: M4486_01405.
* UMP <=> Uridine. UMP + H2O <=> Uridine + Orthophosphate (R00963, EC 3.1.3.5). Catalysed by 5'-nucleotidase: M4486_06040.
* UMP <=> Uracil. UMP + Diphosphate <=> Uracil + 5-Phospho-alpha-D-ribose 1-diphosphate (R00966, EC 2.4.2.9). Catalysed by uracil phosphoribosyltransferase: upp (M4486_12325); pyrimidine operon attenuation protein / uracil phosphoribosyltransferase: pyrR (M4486_06190).
* Thiamin diphosphate <=> Thiamin monophosphate. Thiamin diphosphate + H2O <=> Thiamin monophosphate + Orthophosphate (R00615, EC 3.6.1.-). Catalysed by ribosome biogenesis GTPase / thiamine phosphate phosphatase: rsgA.
* Thiamin diphosphate <=> Thiamin triphosphate. Thiamin diphosphate + ADP <=> Thiamin triphosphate + AMP (R11319, EC 2.7.4.3). Catalysed by adenylate kinase: M4486_00170.
* myo-Inositol <=> 2,4,6/3,5-Pentahydroxycyclohexanone. myo-Inositol + NAD+ <=> 2,4,6/3,5-Pentahydroxycyclohexanone + NADH + H+ (R01183, EC 1.1.1.18). Catalysed by myo-inositol 2-dehydrogenase / D-chiro-inositol 1-dehydrogenase: M4486_09780.
* 2,4,6/3,5-Pentahydroxycyclohexanone <=> 3D-3,5/4-Trihydroxycyclohexane-1,2-dione. 2,4,6/3,5-Pentahydroxycyclohexanone <=> 3D-3,5/4-Trihydroxycyclohexane-1,2-dione + H2O (R02782, EC 4.2.1.44). Catalysed by inosose dehydratase: M4486_09825, M4486_11025.
* 3D-3,5/4-Trihydroxycyclohexane-1,2-dione <=> 5-Deoxy-D-glucuronate. 3D-3,5/4-Trihydroxycyclohexane-1,2-dione + H2O <=> 5-Deoxy-D-glucuronate (R08603, EC 3.7.1.22). Catalysed by 3D-(3,5/4)-trihydroxycyclohexane-1,2-dione acylhydrolase (decyclizing): iolD (M4486_09815).
* 5-Deoxy-D-glucuronate <=> 2-Deoxy-5-keto-D-gluconic acid (R08503, EC 5.3.1.30). Catalysed by 5-deoxy-glucuronate isomerase: iolB (M4486_09785).
* Menaquinone <=> Menaquinol. Menaquinone + H+ + NADH <=> Menaquinol + NAD+ (R02964, EC 1.6.5.2). Catalysed by NAD(P)H dehydrogenase (quinone): M4486_00615, M4486_12140.
* 2-Polyprenyl-6-methoxy-1,4-benzoquinone <=> 2-Polyprenyl-3-methyl-6-methoxy-1,4-benzoquinone. 2-Polyprenyl-6-methoxy-1,4-benzoquinone + S-Adenosyl-L-methionine <=> 2-Polyprenyl-3-methyl-6-methoxy-1,4-benzoquinone + S-Adenosyl-L-homocysteine (R08774). Catalysed by demethylmenaquinone methyltransferase / 2-methoxy-6-polyprenyl-1,4-benzoquinol methylase: M4486_06925.
* Links Ubiquinol and Ubiquinone. 2 Ubiquinol + Oxygen + 4 H+ <=> 2 Ubiquinone + 2 H2O + 4 H+ (R11325, EC 7.1.1.7). Catalysed by cytochrome bd ubiquinol oxidase subunit I: M4486_03115; cytochrome bd ubiquinol oxidase subunit II: cydB (M4486_03110).
* meso-2,6-Diaminoheptanedioate <=> UDP-N-acetylmuramoyl-L-alanyl-gamma-D-glutamyl-meso-2,6-diaminopimelate. ATP + UDP-N-acetylmuramoyl-L-alanyl-D-glutamate + meso-2,6-Diaminoheptanedioate <=> ADP + Orthophosphate + UDP-N-acetylmuramoyl-L-alanyl-gamma-D-glutamyl-meso-2,6-diaminopimelate (R02788, EC 6.3.2.13). Catalysed by UDP-N-acetylmuramoyl-L-alanyl-D-glutamate--2,6-diaminopimelate ligase: M4486_08195.
* UDP-N-acetylmuramoyl-L-alanyl-gamma-D-glutamyl-meso-2,6-diaminopimelate <=> UDP-N-acetylmuramoyl-L-alanyl-D-glutamyl-6-carboxy-L-lysyl-D-alanyl-D-alanine. ATP + UDP-N-acetylmuramoyl-L-alanyl-gamma-D-glutamyl-meso-2,6-diaminopimelate + D-Alanyl-D-alanine <=> ADP + Orthophosphate + UDP-N-acetylmuramoyl-L-alanyl-D-glutamyl-6-carboxy-L-lysyl-D-alanyl-D-alanine (R04617, EC 6.3.2.10). Catalysed by UDP-N-acetylmuramoyl-tripeptide--D-alanyl-D-alanine ligase: M4486_08190.
* UDP-N-acetylmuramoyl-L-alanyl-D-glutamyl-6-carboxy-L-lysyl-D-alanyl-D-alanine <=> Undecaprenyl-diphospho-N-acetylmuramoyl-L-alanyl-D-glutamyl-meso-2,6-diaminopimeloyl-D-alanyl-D-alanine. UDP-N-acetylmuramoyl-L-alanyl-D-glutamyl-6-carboxy-L-lysyl-D-alanyl-D-alanine + di-trans,poly-cis-Undecaprenyl phosphate <=> UMP + Undecaprenyl-diphospho-N-acetylmuramoyl-L-alanyl-D-glutamyl-meso-2,6-diaminopimeloyl-D-alanyl-D-alanine (R05630, EC 2.7.8.13). Catalysed by phospho-N-acetylmuramoyl-pentapeptide-transferase: mraY (M4486_08185), mraY (M4486_13130).
* Undecaprenyl-diphospho-N-acetylmuramoyl-L-alanyl-D-glutamyl-meso-2,6-diaminopimeloyl-D-alanyl-D-alanine <=> Undecaprenyl-diphospho-N-acetylmuramoyl-(N-acetylglucosamine)-L-alanyl-D-glutamyl-meso-2,6-diaminopimeloyl-D-alanyl-D-alanine. Undecaprenyl-diphospho-N-acetylmuramoyl-L-alanyl-D-glutamyl-meso-2,6-diaminopimeloyl-D-alanyl-D-alanine + UDP-N-acetyl-alpha-D-glucosamine <=> Undecaprenyl-diphospho-N-acetylmuramoyl-(N-acetylglucosamine)-L-alanyl-D-glutamyl-meso-2,6-diaminopimeloyl-D-alanyl-D-alanine + UDP (R05032, EC 2.4.1.227). Catalysed by UDP-N-acetylglucosamine--N-acetylmuramyl-(pentapeptide) pyrophosphoryl-undecaprenol N-acetylglucosamine transferase: murG (M4486_08170).
* Sucrose <=> D-Glucose + D-Fructose. Sucrose + H2O <=> D-Fructose + D-Glucose (R00801, EC 3.2.1.20). Catalysed by alpha-glucosidase: M4486_15090.
* UDP-glucose <=> alpha,alpha'-Trehalose 6-phosphate. UDP-glucose + alpha-D-Glucose 6-phosphate <=> UDP + alpha,alpha'-Trehalose 6-phosphate (R02737, EC 2.4.1.15). Catalysed by trehalose 6-phosphate synthase: M4486_02340.
* Cellobiose <=> D-Glucose. Cellobiose + H2O <=> 2 D-Glucose (R00306, EC 3.2.1.21). Catalysed by beta-glucosidase: M4486_11850; beta-glucosidase: M4486_11615.
* Cellodextrin <=> Cellobiose. Cellodextrin + (n-2) H2O <=> (n-2) D-Glucose + Cellobiose (R02887, EC 3.2.1.21). Catalysed by beta-glucosidase: M4486_11850; beta-glucosidase: M4486_11615.
* beta-D-Glucoside <=> D-Glucose. beta-D-Glucoside + H2O <=> D-Glucose + ROH (R03527, EC 3.2.1.21). Catalysed by beta-glucosidase: M4486_11850; beta-glucosidase: M4486_11615.
* D-Glucuronolactone <=> D-Glucarate. D-Glucuronolactone + NAD+ + 2 H2O <=> D-Glucarate + NADH + H+ (R02957, EC 1.2.1.3). Catalysed by aldehyde dehydrogenase (NAD+): M4486_15035.
* D-Glucarate <=> 5-Dehydro-4-deoxy-D-glucarate. D-Glucarate <=> 5-Dehydro-4-deoxy-D-glucarate + H2O (R02752, EC 4.2.1.40). Catalysed by glucarate dehydratase: M4486_15765, M4486_16360.
* D-Glucarate <=> 2-Dehydro-3-deoxy-D-glucarate. D-Glucarate <=> 2-Dehydro-3-deoxy-D-glucarate + H2O (R08056, EC 4.2.1.40). Catalysed by glucarate dehydratase: M4486_15765, M4486_16360.
* L-Xylulose <=> L-Xylulose 1-phosphate. ATP + L-Xylulose <=> ADP + L-Xylulose 1-phosphate (R01902, EC 2.7.1.5). Catalysed by rhamnulokinase: M4486_11915.
* L-Arabinose <=> L-Ribulose (R01761, EC 5.3.1.4). Catalysed by L-arabinose isomerase: araA (M4486_15415).
* Indole-3-acetaldehyde <=> Indole-3-acetate. Indole-3-acetaldehyde + NAD+ + H2O <=> Indole-3-acetate + NADH + H+ (R02678, EC 1.2.1.3). Catalysed by aldehyde dehydrogenase (NAD+): M4486_15035.
* 3-Hydroxyanthranilate <=> Cinnavalininate. 2 3-Hydroxyanthranilate + 4 Oxygen <=> Cinnavalininate + 2 Superoxide + 2 Hydrogen peroxide + 2 H+ (R02670, EC 1.11.1.6). Catalysed by catalase: M4486_09590.
* Nicotinate <=> Nicotinamide. Nicotinamide + H2O <=> Nicotinate + Ammonia (R01268, EC 3.5.1.19). Catalysed by nicotinamidase/pyrazinamidase: M4486_13195.
* Nicotinate D-ribonucleotide <=> Deamino-NAD+. Deamino-NAD+ + H2O <=> AMP + Nicotinate D-ribonucleotide (R03004, EC 3.6.1.22). Catalysed by NAD+ diphosphatase: nudC (M4486_07880).
* Nicotinate D-ribonucleotide <=> Nicotinate D-ribonucleoside. Nicotinate D-ribonucleotide + H2O <=> Nicotinate D-ribonucleoside + Orthophosphate (R03346, EC 3.1.3.5). Catalysed by 5'-nucleotidase: M4486_06040.
* Nicotinate D-ribonucleoside <=> Nicotinate. Nicotinate D-ribonucleoside + Orthophosphate <=> Nicotinate + alpha-D-Ribose 1-phosphate + H+ (R02295, EC 2.4.2.1). Catalysed by purine-nucleoside phosphorylase: M4486_01390.
* NAD+ <=> NADP+. ATP + NAD+ <=> ADP + NADP+ (R00104, EC 2.7.1.23). Catalysed by NAD+ kinase: M4486_06890.
* dGDP <=> dGTP. dGTP + Pyruvate <=> dGDP + Phosphoenolpyruvate (R01858, EC 2.7.1.40). Catalysed by pyruvate kinase: pyk.
* dGDP <=> dGMP. ATP + dGMP <=> ADP + dGDP (R02090, EC 2.7.4.8). Catalysed by guanylate kinase: gmk.
* Links Enzyme N6-(lipoyl)lysine + 4-Methyl-2-oxopentanoate and [Dihydrolipoyllysine-residue (2-methylpropanoyl)transferase] S-(3-methylbutanoyl)dihydrolipoyllysine. 4-Methyl-2-oxopentanoate + Enzyme N6-(lipoyl)lysine <=> [Dihydrolipoyllysine-residue (2-methylpropanoyl)transferase] S-(3-methylbutanoyl)dihydrolipoyllysine + CO2 (R01702, EC 1.2.4.4). Catalysed by 2-oxoisovalerate dehydrogenase E1 component subunit alpha: M4486_09990; 2-oxoisovalerate dehydrogenase E1 component subunit beta: M4486_09985.
* L-Alanine <=> Pyruvate. L-Alanine + NAD+ + H2O <=> Pyruvate + Ammonia + NADH + H+ (R00396, EC 1.4.1.1). Catalysed by alanine dehydrogenase: ald (M4486_06220).
* 2,3-Dihydroxytoluene <=> 2-Hydroxy-6-keto-2,4-heptadienoate. 2,3-Dihydroxytoluene + Oxygen <=> 2-Hydroxy-6-keto-2,4-heptadienoate (R04089, EC 1.13.11.2). Catalysed by catechol 2,3-dioxygenase: M4486_14140.
* Formate <=> CO2. Formate + NAD+ <=> H+ + CO2 + NADH (R00519, EC 1.17.1.9). Catalysed by formate dehydrogenase major subunit: M4486_08845; formate dehydrogenase iron-sulfur subunit: M4486_08840.
* L-Citrulline <=> L-Arginine. L-Arginine + H2O <=> L-Citrulline + Ammonia (R00552, EC 3.5.3.6). Catalysed by arginine deiminase: M4486_11415.
* L-Arginine <=> D-Arginine (R00567, EC 5.1.1.10). Catalysed by amino-acid racemase: M4486_13110.
* Indole <=> L-Tryptophan. L-Serine + Indole <=> L-Tryptophan + H2O (R00674, EC 4.2.1.20). Catalysed by tryptophan synthase alpha chain: trpA; tryptophan synthase beta chain: trpB.
* Pyridoxal phosphate <=> Pyridoxamine phosphate. Pyridoxamine phosphate + H2O + Oxygen <=> Pyridoxal phosphate + Ammonia + Hydrogen peroxide (R00277, EC 1.4.3.5). Catalysed by pyridoxamine 5'-phosphate oxidase: pdxH.
* Pyridoxamine phosphate <=> Pyridoxamine. ATP + Pyridoxamine <=> ADP + Pyridoxamine phosphate (R02493, EC 2.7.1.35). Catalysed by pyridoxine kinase: M4486_12210.
* D-Gluconic acid <=> D-Glucono-1,5-lactone. D-Glucono-1,5-lactone + H2O <=> D-Gluconic acid (R01519, EC 3.1.1.17). Catalysed by gluconolactonase: M4486_12135.
* D-Gluconic acid <=> 6-Phospho-D-gluconate. ATP + D-Gluconic acid <=> ADP + 6-Phospho-D-gluconate (R01737, EC 2.7.1.12). Catalysed by gluconokinase: M4486_13625.
* O-Phospho-L-serine <=> L-Cysteine. O-Phospho-L-serine + Hydrogen sulfide <=> L-Cysteine + Orthophosphate (R07274, EC 2.5.1.47). Catalysed by cysteine synthase: M4486_02235, cysK.
* Thiamine <=> 5-(2-Hydroxyethyl)-4-methylthiazole + 4-Amino-5-hydroxymethyl-2-methylpyrimidine. Thiamine + H2O <=> 4-Amino-5-hydroxymethyl-2-methylpyrimidine + 5-(2-Hydroxyethyl)-4-methylthiazole + H+ (R02133, EC 3.5.99.2). Catalysed by thiaminase (transcriptional activator TenA): M4486_16265, M4486_16270.
* 4-Amino-5-aminomethyl-2-methylpyrimidine <=> 4-Amino-5-hydroxymethyl-2-methylpyrimidine. 4-Amino-5-aminomethyl-2-methylpyrimidine + H2O <=> 4-Amino-5-hydroxymethyl-2-methylpyrimidine + Ammonia (R09993, EC 3.5.99.2). Catalysed by thiaminase (transcriptional activator TenA): M4486_16265, M4486_16270.
* Thymine <=> Thymidine. Thymidine + Orthophosphate <=> Thymine + 2-Deoxy-D-ribose 1-phosphate (R01570, EC 2.4.2.4). Catalysed by thymidine phosphorylase: M4486_01330.
* Thymidine <=> dTMP. ATP + Thymidine <=> ADP + dTMP (R01567, EC 2.7.1.21). Catalysed by thymidine kinase: M4486_03300.
* dTTP <=> dTMP. dTTP + H2O <=> dTMP + Diphosphate (R11323, EC 3.6.1.-). Catalysed by nucleoside triphosphate pyrophosphatase: M4486_01405.
* Thymidine <=> dTMP. dTMP + H2O <=> Thymidine + Orthophosphate (R01569, EC 3.1.3.5). Catalysed by 5'-nucleotidase: M4486_06040.
* HCO3- <=> CO2. HCO3- + H+ <=> CO2 + H2O (R10092, EC 4.2.1.1). Catalysed by carbonic anhydrase: M4486_19365.
* ADP-glucose <=> alpha-Maltose 1-phosphate. ADP-glucose + D-Glucose 1-phosphate <=> ADP + alpha-Maltose 1-phosphate (R11530, EC 2.4.1.342). Catalysed by alpha-maltose-1-phosphate synthase: glgA (M4486_05590).
* alpha-Maltose 1-phosphate <=> Amylose. alpha-Maltose 1-phosphate + Amylose(n) <=> Orthophosphate + Amylose(n+2) (R09994, EC 2.4.99.16). Catalysed by starch synthase (maltosyl-transferring): M4486_02500.
* Starch <=> Dextrin. Starch <=> Dextrin + Maltose (R02112, EC 3.2.1.1, 3.2.1.133). Catalysed by cyclomaltodextrinase / maltogenic alpha-amylase / neopullulanase: M4486_12840; maltose alpha-D-glucosyltransferase / alpha-amylase: treS (M4486_18515).
* Cyclomaltodextrin <=> Maltodextrin. Cyclomaltodextrin + H2O <=> Maltodextrin (R03122, EC 3.2.1.54). Catalysed by cyclomaltodextrinase / maltogenic alpha-amylase / neopullulanase: M4486_12840.
* Maltodextrin <=> Maltose. Maltodextrin + H2O <=> Maltose (R11262, EC 3.2.1.1, 3.2.1.133). Catalysed by cyclomaltodextrinase / maltogenic alpha-amylase / neopullulanase: M4486_12840; maltose alpha-D-glucosyltransferase / alpha-amylase: treS.
* Maltose <=> D-Glucose. Maltose + H2O <=> 2 D-Glucose (R00028, EC 3.2.1.20). Catalysed by alpha-glucosidase: M4486_15090.
* Maltose <=> alpha,alpha-Trehalose (R01557, EC 5.4.99.16). Catalysed by maltose alpha-D-glucosyltransferase / alpha-amylase: treS.
* Maltose <=> D-Glucose. Amylose + n D-Glucose <=> n Maltose (R05196, EC 2.4.1.25). Catalysed by 4-alpha-glucanotransferase: malQ.
* 4a-Hydroxytetrahydrobiopterin <=> Dihydrobiopterin. 4a-Hydroxytetrahydrobiopterin <=> Dihydrobiopterin + H2O (R04734, EC 4.2.1.96). Catalysed by 4a-hydroxytetrahydrobiopterin dehydratase: M4486_16540.
* L-Ornithine <=> L-Proline. L-Ornithine <=> L-Proline + Ammonia (R00671, EC 4.3.1.12). Catalysed by ornithine cyclodeaminase: M4486_17580.
* Naringenin 7-O-beta-D-glucoside <=> Naringin. Naringin + H2O <=> Naringenin 7-O-beta-D-glucoside + beta-L-Rhamnose (R13064, EC 3.2.1.40). Catalysed by alpha-L-rhamnosidase: M4486_11930.
* Naringenin <=> Naringenin 7-O-beta-D-glucoside. Naringenin 7-O-beta-D-glucoside + H2O <=> Naringenin + beta-D-Glucose (R13081, EC 3.2.1.21). Catalysed by beta-glucosidase: M4486_11850; beta-glucosidase: M4486_11615.
* (2R)-3-Sulfolactate <=> 3-Sulfopyruvate. (2R)-3-Sulfolactate + NADP+ <=> 3-Sulfopyruvate + NADPH + H+ (R07137, EC 1.1.1.338). Catalysed by (2R)-3-sulfolactate dehydrogenase (NADP+): M4486_12640.
* (S)-4-Hydroxymandelonitrile <=> Dhurrin. Dhurrin + H2O <=> (S)-4-Hydroxymandelonitrile + beta-D-Glucose (R10035, EC 3.2.1.21). Catalysed by beta-glucosidase: M4486_11850; beta-glucosidase: M4486_11615.
* Galactosylceramide <=> GM4. Galactosylceramide + N-Acetylneuraminate <=> GM4 + H2O (R04018, EC 3.2.1.18). Catalysed by sialidase-1: M4486_16615.
* Galactosylceramide <=> Sulfatide. Sulfatide + H2O <=> Galactosylceramide + Sulfate (R04856, EC 3.1.6.1). Catalysed by arylsulfatase: M4486_17220.
* Reduced FMN <=> FMN. Reduced FMN + NADP+ <=> FMN + NADPH + H+ (R05706, EC 1.5.1.38). Catalysed by FMN reductase: M4486_11815.
* Formaldehyde <=> Formate. Formaldehyde + NAD+ + H2O <=> Formate + NADH + H+ (R00604, EC 1.2.1.46). Catalysed by glutathione-independent formaldehyde dehydrogenase: M4486_00575, fdhA (M4486_14460).
* S-(Hydroxymethyl)glutathione <=> S-Formylglutathione. S-(Hydroxymethyl)glutathione + NAD+ <=> S-Formylglutathione + NADH + H+ (R06983, EC 1.1.1.284). Catalysed by S-(hydroxymethyl)glutathione dehydrogenase / alcohol dehydrogenase: M4486_16580.
* D-Galacturonate <=> D-Galactaro-1,5-lactone. D-Galacturonate + NAD+ <=> D-Galactaro-1,5-lactone + NADH + H+ (R10841, EC 1.1.1.203). Catalysed by uronate dehydrogenase: M4486_06800.
* 5-Oxoproline <=> L-Glutamate. ATP + 5-Oxoproline + 2 H2O <=> ADP + Orthophosphate + L-Glutamate (R00251, EC 3.5.2.9). Catalysed by 5-oxoprolinase (ATP-hydrolysing) subunit A: M4486_12710.
* Propanoate <=> Propanoyl-CoA. ATP + Propanoate + CoA <=> AMP + Diphosphate + Propanoyl-CoA (R00925, EC 6.2.1.1). Catalysed by acetyl-CoA synthetase: acs.
* Propanoate <=> Propanoyl phosphate. ATP + Propanoate <=> ADP + Propanoyl phosphate (R01353, EC 2.7.2.1). Catalysed by acetate kinase: M4486_18980.
* Glycerone <=> Glycerone phosphate. Phosphoenolpyruvate + Glycerone <=> Pyruvate + Glycerone phosphate (R01012, EC 2.7.1.121). Catalysed by phosphoenolpyruvate---glycerone phosphotransferase subunit DhaK: dhaK (M4486_12810); phosphoenolpyruvate---glycerone phosphotransferase subunit DhaL: dhaL (M4486_12815).
* Glycerone <=> Glycerol. Glycerol + NAD+ <=> Glycerone + NADH + H+ (R01034, EC 1.1.1.6). Catalysed by glycerol dehydrogenase: M4486_14160.
* 4-Aminobutyraldehyde <=> 4-Aminobutanoate. 4-Aminobutyraldehyde + NADP+ + H2O <=> 4-Aminobutanoate + NADPH + H+ (R01986, EC 1.2.1.3). Catalysed by aldehyde dehydrogenase (NAD+): M4486_15035.
* 4-Aminobutyraldehyde <=> 4-Aminobutanoate. 4-Aminobutyraldehyde + NAD+ + H2O <=> 4-Aminobutanoate + NADH + H+ (R02549, EC 1.2.1.19, 1.2.1.3). Catalysed by aldehyde dehydrogenase (NAD+): M4486_15035; aminobutyraldehyde dehydrogenase: M4486_18460.
* 3,4-Dihydroxymandelaldehyde <=> 3,4-Dihydroxyphenylethyleneglycol. 3,4-Dihydroxyphenylethyleneglycol + NAD+ <=> 3,4-Dihydroxymandelaldehyde + NADH + H+ (R04880, EC 1.1.1.1). Catalysed by S-(hydroxymethyl)glutathione dehydrogenase / alcohol dehydrogenase: M4486_16580; alcohol dehydrogenase, propanol-preferring: M4486_18635.
* Creatinine <=> Creatine. Creatinine + H2O <=> Creatine (R01884, EC 3.5.2.10). Catalysed by creatinine amidohydrolase: M4486_16365.
* L-Glutamate 5-semialdehyde <=> L-Glutamate. L-Glutamate 5-semialdehyde + NAD+ + H2O <=> L-Glutamate + NADH + H+ (R00245, EC 1.2.1.88). Catalysed by RHH-type transcriptional regulator, proline utilization regulon repressor / proline dehydrogenase / delta 1-pyrroline-5-carboxylate dehydrogenase: M4486_03290.
* Parapyruvate <=> Pyruvate. Parapyruvate <=> 2 Pyruvate (R00008, EC 4.1.3.17). Catalysed by 4-hydroxy-4-methyl-2-oxoglutarate aldolase: ligK (M4486_03570).
